Vitamin B6 metabolism in Streptococcus pyogenes serotype M28 (strain MGAS6180)
Subsystem of Path2Models BMID000000141779, a genome-scale metabolic model of Streptococcus pyogenes serotype M28 (strain MGAS6180). It holds 8 reactions and 3 genes.
The model assigns no subsystems; reactions are grouped by the KEGG pathway of their KEGG reaction, so a group may be only a fragment of its pathway. Arrows are two-way because the pipeline did not curate directions.

1. ATP:pyridoxal 5'-phosphotransferase, EC 2.7.1.35
   H(+) + pyridoxamine 5'-phosphate(1-) + ADP <=> ATP + pyridoxaminium(1+)  (intracellular)
   Genes: M28_Spy0895 or M28_Spy1605 or MetaCyc_GHAD_951_MONOMER

2. pyridoxamine-5'-phosphate phosphohydrolase, EC 3.1.3.74
   H2O + pyridoxamine 5'-phosphate(1-) <=> pyridoxaminium(1+) + phosphate  (intracellular)
   Genes: M28_Spy0895 or M28_Spy1605

3. ATP:pyridoxine 5'-phosphotransferase, EC 2.7.1.-, 2.7.1.35
   H(+) + pyridoxine 5'-phosphate(2-) + ADP <=> ATP + pyridoxine  (intracellular)
   Genes: M28_Spy0895 or M28_Spy1605

4. pyridoxine-5'-phosphate phosphohydrolase, EC 3.1.3.74
   H2O + pyridoxine 5'-phosphate(2-) <=> pyridoxine + phosphate  (intracellular)
   Genes: M28_Spy0895 or M28_Spy1605

5. Pyridoxamine-5'-phosphate:oxygen oxidoreductase (deaminating), EC 1.4.3.5
   H2O + pyridoxamine 5'-phosphate(1-) + dioxygen <=> NH4(+) + pyridoxal 5'-phosphate + hydrogen peroxide  (intracellular)

6. ATP:pyridoxal 5'-phosphotransferase, EC 2.7.1.35
   H(+) + pyridoxal 5'-phosphate + ADP <=> ATP + pyridoxal  (intracellular)
   Genes: M28_Spy0895 or M28_Spy1605 or MetaCyc_GHAD_951_MONOMER

7. pyridoxal-5'-phosphate phosphohydrolase, EC 3.1.3.74
   pyridoxal + phosphate <=> pyridoxal 5'-phosphate + H2O  (intracellular)
   Genes: M28_Spy0895 or M28_Spy1605

8. Pyridoxine 5-phosphate:oxygen oxidoreductase, EC 1.4.3.5
   dioxygen + pyridoxine 5'-phosphate(2-) <=> pyridoxal 5'-phosphate + hydrogen peroxide  (intracellular)

Genes: M28_Spy0895, M28_Spy1605, MetaCyc_GHAD_951_MONOMER